Path2Models BMID000000142486: D-Alanine metabolism
Organism: Helicobacter pylori (strain 51)
2 reactions and 2 genes.
The model assigns no subsystems; reactions are grouped by the KEGG pathway of their KEGG reaction, so a group may be only a fragment of its pathway. Arrows are two-way because the pipeline did not curate directions.

- H(+) + D-alanyl-D-alanine + ADP + phosphate <=> 2 D-alanine zwitterion + ATP in the intracellular. D-alanine:D-alanine ligase (ADP-forming) (EC 6.3.2.4), encoded by KHP_0588.
- D-alanine zwitterion <=> L-alanine zwitterion in the intracellular. alanine racemase (EC 5.1.1.1), encoded by KHP_0879.